Folate Metabolism in an organism or community that the file does not name
Subsystem of (+DemandPHBrxns)_Model (EnuhBlaise/Halomonas-elongata-Genome-Scale-Model), a genome-scale metabolic model of an organism or community that the file does not name. It holds 13 reactions and 22 genes.
The model file names no subsystems; reactions are grouped by the subsystem or pathway that their identifiers have in BiGG, VMH, KEGG or MetaCyc, so a group may be only a fragment of its pathway.

1. Alkaline phosphatase  Dihydroneopterin, EC 3.1.3.1
   2-Amino-4-hydroxy-6-(erythro-1,2,3-trihydroxypropyl)dihydropteridine triphosphate + 3 H2O -> Dihydroneopterin + 2 H+ + 3 Phosphate  (cytosol)
   Genes: fig_6666666_879901_peg_1207

2. Folate reductase, EC 1.5.1.3
   NADPH + Folate -> 7,8-Dihydrofolate + NADP+  (cytosol)
   Genes: fig_6666666_879901_peg_1604

3. Glycolaldehyde dehydrogenase, EC 1.2.1.21
   Glycolaldehyde + H2O + NAD+ -> Glycolate + 2 H+ + NADH  (cytosol)
   Genes: fig_6666666_879901_peg_3013 or fig_6666666_879901_peg_3100 or fig_6666666_879901_peg_580

4. 2-amino-4-hydroxy-6-hydroxymethyldihydropteridine diphosphokinase
   ATP + 2 Amino 4 hydroxy 6 hydroxymethyl 7 8 dihydropteridine -> AMP + H+ + 2 Amino 4 hydroxy 6 hydroxymethyl 7 8 dihydropteridine diphosphate C7H8N5O8P2  (cytosol)
   Genes: fig_6666666_879901_peg_1824 or fig_6666666_879901_peg_3166

5. Dihydropteroate synthase, EC 2.5.1.15
   4-Aminobenzoate + 2 Amino 4 hydroxy 6 hydroxymethyl 7 8 dihydropteridine diphosphate C7H8N5O8P2 -> Dihydropteroate + Diphosphate  (cytosol)
   Genes: fig_6666666_879901_peg_3150

6. Aminomethyltransferase, EC 2.1.2.10
   5-Formyltetrahydrofolate + H+ -> H2O + 5,10-Methenyltetrahydrofolate  (cytosol)
   Genes: fig_6666666_879901_peg_734

7. Methenyltetrahydrofolate cyclohydrolase, EC 3.5.4.9
   H2O + 5,10-Methenyltetrahydrofolate <-> 10-Formyltetrahydrofolate + H+  (cytosol)
   Genes: fig_6666666_879901_peg_364 or fig_6666666_879901_peg_3930

8. Formyltetrahydrofolate deformylase, EC 3.5.1.10
   10-Formyltetrahydrofolate + H2O -> Formate + H+ + 5,6,7,8-Tetrahydrofolate  (cytosol)
   Genes: fig_6666666_879901_peg_1025 or fig_6666666_879901_peg_451

9. Formate-tetrahydrofolate ligase, EC 6.3.4.3
   ATP + Formate + 5,6,7,8-Tetrahydrofolate -> 10-Formyltetrahydrofolate + ADP + Phosphate  (cytosol)
   Genes: fig_6666666_879901_peg_364

10. Glycine Cleavage System, EC 2.1.2.10
   Glycine + NAD+ + 5,6,7,8-Tetrahydrofolate -> CO2 + 5,10-Methylenetetrahydrofolate + NADH + Ammonium  (cytosol)
   Genes: fig_6666666_879901_peg_1917 or fig_6666666_879901_peg_2872 or (fig_6666666_879901_peg_1917 and fig_6666666_879901_peg_2872 and fig_6666666_879901_peg_2873) or (fig_6666666_879901_peg_2872 and fig_6666666_879901_peg_2873 and fig_6666666_879901_peg_3523) or (fig_6666666_879901_peg_2872 and fig_6666666_879901_peg_2875 and fig_6666666_879901_peg_3523) or (fig_6666666_879901_peg_1917 and fig_6666666_879901_peg_2872 and fig_6666666_879901_peg_2873 and fig_6666666_879901_peg_3699)

11. Methylenetetrahydrofolate dehydrogenase (NADP), EC 1.5.1.5
   5,10-Methylenetetrahydrofolate + NADP+ <-> 5,10-Methenyltetrahydrofolate + NADPH  (cytosol)
   Genes: fig_6666666_879901_peg_3930

12. Tetrahydrofolate aminomethyltransferase, EC 2.1.2.10
   H2O + 5,10-Methenyltetrahydrofolate -> 5-Formyltetrahydrofolate + H+  (cytosol)
   Genes: fig_6666666_879901_peg_2740

13. 5 10 methylenetetrahydrofolatereductase  NADPH, EC 1.5.1.20
   2 H+ + 5,10-Methylenetetrahydrofolate + NADPH -> 5-Methyltetrahydrofolate + NADP+  (cytosol)
   Genes: fig_6666666_879901_peg_2580 or fig_6666666_879901_peg_3921

Genes: fig_6666666_879901_peg_1207, fig_6666666_879901_peg_3150, fig_6666666_879901_peg_1604, fig_6666666_879901_peg_734, fig_6666666_879901_peg_1025, fig_6666666_879901_peg_451, fig_6666666_879901_peg_364, fig_6666666_879901_peg_3013, fig_6666666_879901_peg_3100, fig_6666666_879901_peg_580, fig_6666666_879901_peg_1917, fig_6666666_879901_peg_2872, fig_6666666_879901_peg_2873, fig_6666666_879901_peg_3523, fig_6666666_879901_peg_2875, fig_6666666_879901_peg_3699, fig_6666666_879901_peg_1824, fig_6666666_879901_peg_3166, fig_6666666_879901_peg_3930, fig_6666666_879901_peg_2580, fig_6666666_879901_peg_3921, fig_6666666_879901_peg_2740